B_longum_subsp_infantis (behzadk/ParaGEM): Alternate Carbon Metabolism
Organism: an organism or community that the file does not name
57 reactions and 44 genes.
The model file names no subsystems; reactions are grouped by the subsystem or pathway that their identifiers have in BiGG, VMH, KEGG or MetaCyc, so a group may be only a fragment of its pathway.

1. Acetate-CoA ligase (ADP-forming) (ACCOAL), EC 6.2.1.13
   ATP + CoA + Propionate (n-C3:0) → ADP + Phosphate + Propanoyl-CoA  (cytosol)

2. Pyruvate synthase (POR3b)
   2-Oxobutanoate + CoA + Ferredoxin (oxidized form 4:2) ⇌ CO2 + H+ + Propanoyl-CoA + Ferredoxin (reduced form 4:2)  (cytosol)

3. 4-methyl-2-oxopentaoate dehydrogenase (ferredoxin) (VOR1b)
   4-Methyl-2-oxopentanoate + CoA + Ferredoxin (oxidized form 4:2) ⇌ CO2 + H+ + Isovaleryl-CoA + Ferredoxin (reduced form 4:2)  (cytosol)

4. 3-methyl-2-oxopentanoate dehydrogenase (ferredoxin) (VOR3b)
   (S)-3-Methyl-2-oxopentanoate + CoA + Ferredoxin (oxidized form 4:2) ⇌ CO2 + H+ + 2-Methylbutanoyl-CoA + Ferredoxin (reduced form 4:2)  (cytosol)

5. N-Acetylneuraminate lyase (ACNML), EC 4.1.3.3
   N-Acetylneuraminate → N-Acetyl-D-mannosamine + Pyruvate  (cytosol)
   Genes: BAJ70000_1

6. N-acetyl-D-mannosamine kinase (AMANK), EC 2.7.1.60
   N-Acetyl-D-mannosamine + ATP → N-Acetyl-D-mannosamine 6-phosphate + ADP + H+  (cytosol)
   Genes: BAJ68170_1

7. N-acetylmannosamine 6-phosphate epimerase (AMANAPEr), EC 5.1.3.9
   N-Acetyl-D-mannosamine 6-phosphate ⇌ N-Acetyl-D-glucosamine 6-phosphate  (cytosol)
   Genes: BAJ68243_1 or BAJ70050_1

8. N-acetylglucosamine-6-phosphate deacetylase (AGDC), EC 3.5.1.25
   N-Acetyl-D-glucosamine 6-phosphate + H2O → Acetate + D-Glucosamine 6-phosphate  (cytosol)
   Genes: BAJ68489_1

9. Glucosamine-6-phosphate deaminase (G6PDA), EC 3.5.99.6
   D-Glucosamine 6-phosphate + H2O → D-Fructose 6-phosphate + Ammonium  (cytosol)
   Genes: BAJ68488_1

10. D-fructose 6-phosphate phosphatase (F6PP)
   D-Fructose 6-phosphate + H2O → D-Fructose + Phosphate  (cytosol)
   Genes: BAJ69106_1

11. Hexokinase (D-fructose:ATP) (HEX7), EC 2.7.1.4
   ATP + D-Fructose → ADP + D-Fructose 6-phosphate + H+  (cytosol)
   Genes: BAJ68484_1 or BAJ68486_1

12. Aldehyde dehydrogenase (acetaldehyde, NAD) (ALDD2x), EC 1.2.1.5
   Acetaldehyde + H2O + NAD+ → Acetate + 2 H+ + NADH  (cytosol)
   Genes: BAJ69611_1

13. 6-phospho-beta-glucosidase (BGLA1)
   H2O + 6pgg c → D-Glucose 6-phosphate + D-Glucose  (cytosol)
   Genes: BAJ69551_1

14. Phosphoglucomutase (PGMT), EC 5.4.2.5
   D-Glucose 1-phosphate ⇌ D-Glucose 6-phosphate  (cytosol)
   Genes: BAJ69686_1 or BAJ69837_1

15. Alpha,alpha-trehalose-phosphate synthase (UDP-forming) (TRE6PS), EC 2.4.1.15
   D-Glucose 6-phosphate + UDPglucose → H+ + Alpha,alpha'-Trehalose 6-phosphate + UDP  (cytosol)

16. Trehalose-6-phosphate hydrolase (TRE6PH), EC 3.2.1.93
   H2O + Alpha,alpha'-Trehalose 6-phosphate → D-Glucose 6-phosphate + D-Glucose  (cytosol)
   Genes: BAJ67880_1 or BAJ70103_1

17. 3,5-cyclic-nucleotide phosphodiesterase (CDGUNPD)
   H2O + Cyclic diguanosine monophosphate → H+ + 5-Phosphoguanylyl(3->5)guanosine  (cytosol)
   Genes: BAJ68232_1 or BAJ68302_1

18. Cytidine hydrolase (CYTDH), EC 3.2.2.8
   Cytidine + H2O → Cytosine + D-Ribose  (cytosol)
   Genes: BAJ68236_1 or BAJ69660_1

19. Ribokinase (RBK), EC 2.7.1.15
   ATP + D-Ribose → ADP + H+ + Alpha-D-Ribose 5-phosphate  (cytosol)
   Genes: BAJ68238_1 or BAJ68570_1

20. Ribose 5-phosphate phosphatase (R5PP)
   H2O + Alpha-D-Ribose 5-phosphate → Phosphate + D-Ribose  (cytosol)
   Genes: BAJ69106_1

21. Beta-fructofuranosidase (FFSD), EC 3.2.1.26
   H2O + Sucrose 6-phosphate → D-Fructose + D-Glucose 6-phosphate  (cytosol)
   Genes: BAJ68394_1

22. Glycerol-3-phosphatase (G3PT), EC 3.1.3.21
   Glycerol 3-phosphate + H2O → Glycerol + Phosphate  (cytosol)
   Genes: BAJ69106_1

23. A-galactosidase (melibiose) (GALS3), EC 3.2.1.22
   H2O + Melibiose → D-Galactose + D-Glucose  (cytosol)
   Genes: BAJ70108_1

24. Galactokinase (GALKr), EC 2.7.1.6
   ATP + D-Galactose ⇌ ADP + Alpha-D-Galactose 1-phosphate + H+  (cytosol)
   Genes: BAJ69716_1

25. Glucuronate isomerase (D-glucuronate) (GUI1), EC 5.3.1.12
   D-Glucuronate ⇌ D-Fructuronate  (cytosol)
   Genes: BAJ68271_1

26. Mannonate oxidoreductase (MANAO), EC 1.1.1.57
   D-Mannonate + NAD+ ⇌ D-Fructuronate + H+ + NADH  (cytosol)
   Genes: BAJ68270_1

27. Glucuronate isomerase (D-galacturonate) (GUI2), EC 5.3.1.12
   D-Galacturonate ⇌ D-Tagaturonate  (cytosol)
   Genes: BAJ68271_1

28. Hydroxypyruvate reductase (NADH) (HPYRRx), EC 1.1.1.81
   H+ + Hydroxypyruvate + NADH → (R)-Glycerate + NAD+  (cytosol)
   Genes: BAJ69898_1

29. Acetyl-CoA:hexanoate-CoA transferase (HXCT), EC 2.8.3.8
   Acetyl-CoA + Hexanoate (n-C6:0) → Acetate + Hexanoyl-CoA (n-C6:0CoA)  (cytosol)

30. B-galactosidase (LACZ), EC 3.2.1.23
   H2O + Lactose → D-Galactose + D-Glucose  (cytosol)
   Genes: BAJ68216_1 or BAJ69988_1 or BAJ70064_1

31. B-galactosidase (LACZpp), EC 3.2.1.23
   H2O + Lactose → D-Galactose + D-Glucose  (periplasm)
   Genes: BAJ68216_1

32. Lacaldehyde reductase (S-propane-1,2-diol forming) (LCARS), EC 1.1.1.77
   H+ + L-Lactaldehyde + NADH ⇌ (S)-Propane-1,2-diol + NAD+  (cytosol)
   Genes: BAJ68138_1 or BAJ69611_1

33. 2-methylcitrate dehydratase (MCITD), EC 4.2.1.79
   2-Methylcitrate → Cis-2-Methylaconitate + H2O  (cytosol)

34. 2-methylisocitrate dehydratase (MICITDr), EC 4.2.1.99
   Cis-2-Methylaconitate + H2O ⇌ Methylisocitrate  (cytosol)
   Genes: BAJ68539_1

35. D-mannonate hydrolyase (MNNH), EC 4.2.1.8
   D-Mannonate → 2-Dehydro-3-deoxy-D-gluconate + H2O  (cytosol)

36. Maltose trehalose isomerase (MTI), EC 5.4.99.16
   Trehalose ⇌ Maltose  (cytosol)

37. Amylomaltase (maltotriose) (AMALT1), EC 2.4.1.25
   Maltose + Maltotriose → D-Glucose + Maltotetraose  (cytosol)
   Genes: BAJ69895_1

38. Amylomaltase (maltotetraose) (AMALT2), EC 2.4.1.25
   Maltose + Maltotetraose → D-Glucose + Maltopentaose  (cytosol)
   Genes: BAJ69895_1

39. Amylomaltase (maltopentaose) (AMALT3), EC 2.4.1.25
   Maltose + Maltopentaose → D-Glucose + Maltohexaose  (cytosol)
   Genes: BAJ69895_1

40. Amylomaltase (maltohexaose) (AMALT4), EC 2.4.1.25
   Maltose + Maltohexaose → D-Glucose + Maltoheptaose  (cytosol)
   Genes: BAJ69895_1

41. Maltodextrin glucosidase (maltoheptaose) (MLTG5), EC 3.2.1.20
   H2O + Maltoheptaose → D-Glucose + Maltohexaose  (cytosol)
   Genes: BAJ69275_1 or BAJ70103_1

42. Maltodextrin glucosidase (maltohexaose) (MLTG4), EC 3.2.1.20
   H2O + Maltohexaose → D-Glucose + Maltopentaose  (cytosol)
   Genes: BAJ69275_1 or BAJ70103_1

43. Maltodextrin glucosidase (maltopentaose) (MLTG3), EC 3.2.1.74
   H2O + Maltopentaose → D-Glucose + Maltotetraose  (cytosol)
   Genes: BAJ69275_1 or BAJ70103_1

44. Maltodextrin glucosidase (maltotetraose) (MLTG2)
   H2O + Maltotetraose → D-Glucose + Maltotriose  (cytosol)
   Genes: BAJ69275_1 or BAJ70103_1

45. Maltodextrin glucosidase (maltotriose) (MLTG1), EC 3.2.1.20
   H2O + Maltotriose → D-Glucose + Maltose  (cytosol)
   Genes: BAJ69275_1 or BAJ70103_1

46. 2-Oxobutanoate formate lyase (OBTFL), EC 2.3.1.54
   2-Oxobutanoate + CoA → Formate + Propanoyl-CoA  (cytosol)
   Genes: BAJ69356_1 or (BAJ69355_1 and BAJ69356_1)

47. Phosphoglycolate phosphatase (PGLYCP), EC 3.1.3.18
   2-Phosphoglycolate + H2O → Glycolate + Phosphate  (cytosol)
   Genes: BAJ68789_1 or BAJ69505_1

48. Glycolate oxidase (GLYCTO4)
   2-Demethylmenaquinone 8 + Glycolate → 2-Demethylmenaquinol 8 + Glyoxylate  (cytosol)

49. Glycolate oxidase (GLYCTO3)
   Glycolate + Menaquinone 8 → Glyoxylate + Menaquinol 8  (cytosol)

50. Phosphomannomutase (PMANM), EC 5.4.2.8
   D-Mannose 1-phosphate ⇌ D-Mannose 6-phosphate  (cytosol)
   Genes: BAJ69686_1

51. Mannose 6-phosphate phosphatase (MN6PP)
   H2O + D-Mannose 6-phosphate → D-Mannose + Phosphate  (cytosol)
   Genes: BAJ69106_1 or BAJ69510_1

52. Hexokinase (D-mannose:ATP) (HEX4), EC 2.7.1.7
   ATP + D-Mannose → ADP + H+ + D-Mannose 6-phosphate  (cytosol)
   Genes: BAJ68486_1

53. Sucrose hydrolyzing enzyme (SUCR), EC 3.2.1.48
   H2O + Sucrose → D-Fructose + D-Glucose  (cytosol)
   Genes: BAJ68394_1 or BAJ69710_1 or BAJ70103_1

54. UDPglucose 4-epimerase (UDPG4E), EC 5.1.3.2
   UDPglucose ⇌ UDPgalactose  (cytosol)
   Genes: BAJ68135_1 or BAJ69825_1

55. Uridine hydrolase (URIH), EC 3.2.2.3
   H2O + Uridine → D-Ribose + Uracil  (cytosol)
   Genes: BAJ68236_1 or BAJ69660_1

56. Xylose isomerase (XYLI1), EC 5.3.1.5
   D-Xylose ⇌ D-Xylulose  (cytosol)

57. Xylulokinase (XYLK), EC 2.7.1.17
   ATP + D-Xylulose → ADP + H+ + D-Xylulose 5-phosphate  (cytosol)
   Genes: BAJ68169_1 or BAJ68429_1